Organism: Saccharomyces cerevisiae S288C
Source: YMDB

Reactions of these enzymes among the pathway's metabolites
1. PA(14:1(11Z)/15:0) + Hydrogen Ion + Cytidine triphosphate => Pyrophosphate + CDP-DG(14:1(11Z)/15:0); enzyme: Phosphatidate cytidylyltransferase (CDS1), Phosphatidate cytidylyltransferase, mitochondrial (TAM41)
2. CDP-DG(14:1(11Z)/15:0) + Glycerol 3-phosphate => PGP(16:0/16:0) + Hydrogen Ion + Cytidine monophosphate; enzyme: CDP-diacylglycerol--glycerol-3-phosphate 3-phosphatidyltransferase (PGS1)
3. PGP(16:0/16:0) + water => phosphate + PG(16:0/16:0); enzyme: Phosphatidylglycerophosphatase GEP4, mitochondrial (GEP4)
4. PG(16:0/16:0) + CDP-DG(15:1(9Z)/26:1(9Z)) => Cytidine monophosphate + Hydrogen Ion + CL(14:1(11Z)/15:0/15:1(9Z)/26:1(9Z)); enzyme: Cardiolipin synthase (CRD1)
5. CL(14:1(11Z)/15:0/15:1(9Z)/26:1(9Z)) => 1-MLCL(0:0/16:0/16:0/16:0); enzyme: Cld1p (N1P9W4)
6. 2-MLCL(16:0/16:0/16:0/0:0) => CL(14:1(11Z)/15:0/15:1(9Z)/26:1(9Z)); enzyme: Taz1p (N1NWI7)

Proteins
Probable 1-acyl-sn-glycerol-3-phosphate acyltransferase (SLC1, YDL052C, P33333); Glycerol-3-phosphate O-acyltransferase 1 (GPT1, YBL011W, P32784); Glycerol-3-phosphate O-acyltransferase 2 (GPT2, YKR067W, P36148); Lysophospholipid acyltransferase (ALE1, YOR175C, Q08548); CDP-diacylglycerol--glycerol-3-phosphate 3-phosphatidyltransferase (PGS1, YCL004W, P25578); Phosphatidate cytidylyltransferase (CDS1, YBR029C, P38221); Cardiolipin synthase (CRD1, YDL142C, Q07560); Lipase 5 (TGL5, YOR081C, Q12043); Lipase 4 (TGL4, YKR089C, P36165); Phosphatidylglycerophosphatase GEP4, mitochondrial (GEP4, YHR100C, P38812); Taz1p (N1NWI7); Cld1p (N1P9W4); Mitochondrial distribution and morphology protein 35 (MDM35, YKL053C-A, O60200); Mitochondrial distribution and morphology protein 10 (MDM10, YAL010C, P18409); Maintenance of mitochondrial morphology protein 1 (MMM1, YLL006W, P41800); Mitochondrial distribution and morphology protein 34 (MDM34, YGL219C, P53083); Phosphatidate cytidylyltransferase, mitochondrial (TAM41, YGR046W, P53230); Protein UPS1, mitochondrial (UPS1, YLR193C, Q05776); Lysophosphatidic acid:oleoyl-CoA acyltransferase 1 (LOA1, YPR139C, Q06508); Mitochondrial distribution and morphology protein 12 (MDM12, YOL009C, Q92328)

Metabolites
Coenzyme A; Glycerol 3-phosphate; Pyrophosphate; LPA(16:0/0:0); Cytidine triphosphate; Palmityl-CoA; Dihydroxyacetone phosphate; Cytidine monophosphate; NADPH; NADP; hexadec-2-enoyl-CoA; palmitoyl-CoA; hydron; water; phosphate; PA(16:0/16:1(9Z)); CL(14:1(11Z)/15:0/15:1(9Z)/26:1(9Z)); 1-MLCL(0:0/16:0/16:0/16:0); 2-MLCL(16:0/16:0/16:0/0:0); CDP-DG(14:1(11Z)/15:0); CDP-DG(15:1(9Z)/26:1(9Z)); PA(14:1(11Z)/15:0); PGP(16:0/16:0); PG(16:0/16:0); Glycerone phosphate

Pathway: Cardiolipin Biosynthesis CL(14:1(11Z)/15:0/15:1(9Z)/26:1(9Z)) (PW009744)